AGORA2 Bifidobacterium breve MCC 0476: Urea cycle
Organism: Bifidobacterium breve MCC 0476
6 reactions and 3 genes.

- Acetyl-CoA + L-glutamate => N-acetyl-L-glutamate(2-) + Coenzyme A + proton in the cytosol. N-acetylglutamate synthase (EC 2.3.1.1), encoded by BBM0476_RS08380.
- 2-acetamido-5-oxopentanoate + Nicotinamide adenine dinucleotide phosphate + hydrogenphosphate <=> N-acetyl-L-gamma-glutamyl phosphate(3-) + proton + Nicotinamide adenine dinucleotide phosphate - reduced in the cytosol. N-acetyl-g-glutamyl-phosphate reductase (EC 1.2.1.38), encoded by BBM0476_RS08385.
- L-Glutamate 5-semialdehyde => 1-Pyrroline-5-carboxylate + Water + proton in the cytosol. L-Glutamate 5-Semialdehyde Dehydratase (Spontaneous), no gene assigned.
- Carbamoyl phosphate + Ornithine <=> L-citrulline + proton + hydrogenphosphate in the cytosol. ornithine carbamoyltransferase (EC 2.1.3.3), encoded by BBM0476_RS08365.
- proton + Ornithine => Carbon dioxide + Putrescine in the cytosol. Ornithine Decarboxylase (EC 4.1.1.17), no gene assigned.
- S-Adenosylmethioninamine + Putrescine => 5-Methylthioadenosine + proton + Spermidine in the cytosol. Spermidine Synthase (EC 2.5.1.16), no gene assigned.

Genes: BBM0476_RS08380, BBM0476_RS08385, BBM0476_RS08365